Cardiolipin Biosynthesis CL(13:0/a-15:0/i-17:0/25:0) (SMP0623969)

Organism: Rattus norvegicus
Category: Metabolite Pathway / Metabolic
Propagated by homology from SMP0196677

Description
Cardiolipin (CL) is an important component of the inner mitochondrial membrane where it constitutes about 20% of the total lipid composition. It is essential for the optimal function of numerous enzymes that are involved in mitochondrial energy metabolism (Wikipedia). Cardiolipin biosynthesis occurs mainly in the mitochondria, but there also exists an alternative synthesis route for CDP-diacylglycerol that takes place in the endoplasmic reticulum. This second route may supplement this pathway. All membrane-localized enzymes are coloured dark green in the image. First, dihydroxyacetone phosphate (or glycerone phosphate) from glycolysis is used by the cytosolic enzyme glycerol-3-phosphate dehydrogenase [NAD(+)] to synthesize sn-glycerol 3-phosphate. Second, the mitochondrial outer membrane enzyme glycerol-3-phosphate acyltransferase esterifies an acyl-group to the sn-1 position of sn-glycerol 3-phosphate to form 1-acyl-sn-glycerol 3-phosphate (lysophosphatidic acid or LPA). Third, the enzyme 1-acyl-sn-glycerol-3-phosphate acyltransferase converts LPA into phosphatidic acid (PA or 1,2-diacyl-sn-glycerol 3-phosphate) by esterifying an acyl-group to the sn-2 position of the glycerol backbone. PA is then transferred to the inner mitochondrial membrane to continue cardiolipin synthesis. Fourth, magnesium-dependent phosphatidate cytidylyltransferase catalyzes the conversion of PA into CDP-diacylglycerol. Fifth, CDP-diacylglycerol--glycerol-3-phosphate 3-phosphatidyltransferase synthesizes phosphatidylglycerophosphate (PGP). Sixth, phosphatidylglycerophosphatase and protein-tyrosine phosphatase dephosphorylates PGP to form phosphatidylglycerol (PG). Last, cardiolipin synthase catalyzes the synthesis of cardiolipin by transferring a phosphatidyl group from a second CDP-diacylglycerol to PG. It requires a divalent metal cation cofactor.

References
PMID 15057822, PMID 22673903, PMID 15489334, PMID 15632090